Lipids TerpenoidMetabolism in an organism or community that the file does not name
Subsystem of iTH366_modified_tewari (Nexia23/Plasmodium_abs_FBA), a genome-scale metabolic model of an organism or community that the file does not name. It holds 9 reactions and 5 genes.

reaction | equation | compartment | EC | gene rule | PMID
dimethylallyltranstransferase | Dimethylallyl-diphosphate + Isopentenyl-diphosphate => Geranyl-diphosphate + Diphosphate | cyto | 2.5.1.1 | PF11_0295 | -
geranyltranstransferase | Geranyl-diphosphate + Isopentenyl-diphosphate => Farnesyl-diphosphate + Diphosphate | cyto | 2.5.1.10 | PF11_0295 | -
farnesyltranstransferase | Farnesyl-diphosphate + Isopentenyl-diphosphate => Geranylgeranyl diphosphate + Diphosphate | cyto | 2.5.1.29 | PF11_0483 | -
Undecaprenyl diphosphate synthase | Farnesyl-diphosphate + 8 Isopentenyl-diphosphate => 8 Diphosphate + Undecaprenyl-diphosphate | cyto | 2.5.1, 2.5.1.31, 2.5.1. | - | -
Octaprenyl pyrophosphate synthase | Farnesyl-diphosphate + 5 Isopentenyl-diphosphate => all-trans-Octaprenyl-diphosphate + 5 Diphosphate | cyto | 2.5.1.90 | - | -
trans-pentaprenyltranstransferase | Isopentenyl-diphosphate + all-trans-Pentaprenyl-diphosphate => all-trans-Hexaprenyl-diphosphate + Diphosphate | mito | - | PFB0130w | -
trans-hexaprenyltranstransferase | all-trans-Hexaprenyl-diphosphate + Isopentenyl-diphosphate => all-trans-Heptaprenyl-diphosphate + Diphosphate | mito | - | PFB0130w | -
inorganic diphosphatase | H2O + Diphosphate => H + 2 Phosphate | cyto | 3.6.1.1 | (PF14_0541) or (PFC0710w) | -
inorganic diphosphatase | H2O + Inorganic-triphosphate => H + Phosphate + Diphosphate | cyto | 3.6.1.25 | (PF14_0541) or (PFC0710w) | -